Porphyrin and chlorophyll metabolism in Limosilactobacillus reuteri
Subsystem of Lactobacillus reuteri strain An71 (Tjmoutinho/Lactobacillus), a genome-scale metabolic model of Limosilactobacillus reuteri. It holds 23 reactions and 13 genes.
The model file names no subsystems; reactions are grouped by the subsystem or pathway that their identifiers have in BiGG, VMH, KEGG or MetaCyc, so a group may be only a fragment of its pathway.

1. 5-aminolevulinate hydro-lyase (adding 5-aminolevulinate and cyclizing; porphobilinogen-forming) (rxn00029_c), EC 4.2.1.24
   2 5-Aminolevulinate => 2 H2O + H+ + Porphobilinogen  (cytosol)
   Genes: 1598_._312_._peg_._2091

2. porphobilinogen:(4-[2-carboxyethyl]-3-[carboxymethyl]pyrrol-2-yl)methyltransferase (hydrolysing) (rxn00060_c), EC 2.5.1.61, 4.3.1.8
   H2O + 4 Porphobilinogen => 4 NH3 + Hydroxymethylbilane  (cytosol)
   Genes: 1598_._312_._peg_._2092

3. Hydroxymethylbilane hydro-lyase(cyclizing) (rxn02264_c), EC 4.2.1.75
   Hydroxymethylbilane <=> H2O + UroporphyrinogenIII  (cytosol)
   Genes: 1598_._312_._peg_._2102

4. L-threonine-O-3-phosphate carboxy-lyase (rxn04385_c), EC 4.1.1.81
   H+ + L-Threonine phosphate => CO2 + (R)-1-Aminopropan-2-yl phosphate  (cytosol)
   Genes: 1598_._312_._peg_._2113

5. adenosylcobyric acid:(R)-1-aminopropan-2-yl phosphate ligase (rxn04384_c), EC 6.3.1.10
   ATP + (R)-1-Aminopropan-2-yl phosphate + Adenosylcobyric acid <=> ADP + Phosphate + H+ + Adenosyl cobinamide phosphate  (cytosol)
   Genes: 1598_._312_._peg_._2111

6. Adenosyl cobinamide kinase (rxn03536_c), EC 2.7.1.156
   ATP + Adenosyl cobinamide <=> ADP + H+ + Adenosyl cobinamide phosphate  (cytosol)
   Genes: 1598_._312_._peg_._1223

7. rxn04413 (rxn04413_c), EC 2.7.1.156
   GTP + Adenosyl cobinamide <=> GDP + H+ + Adenosyl cobinamide phosphate  (cytosol)
   Genes: 1598_._312_._peg_._1223

8. Adenosyl cobinamide phosphate guanyltransferase (rxn03537_c), EC 2.7.7.62
   GTP + Adenosyl cobinamide phosphate => PPi + H+ + Adenosylcobinamide-GDP  (cytosol)

9. Adenosylcobalamin 5'-phosphate synthase (rxn03538_c), EC 2.7.8.26
   alpha-Ribazole + Adenosylcobinamide-GDP <=> H+ + GMP + Calomide  (cytosol)
   Genes: 1598_._312_._peg_._2088

10. adenosylcobyric acid synthase (glutamine-hydrolysing) (rxn03540_c), EC 6.3.5.10
   4 H2O + 4 ATP + 4 L-Glutamine + Adenosyl cobyrinate diamide <=> 4 ADP + 4 Phosphate + 4 L-Glutamate + 4 H+ + Adenosylcobyric acid  (cytosol)
   Genes: 1598_._312_._peg_._2095

11. L-Glutamate:tRNA(Glu) ligase (AMP-forming) (rxn06937_c), EC 6.1.1.17, 6.1.1.24
   ATP + L-Glutamate + tRNA-Glu => PPi + AMP + H+ + L-Glutamyl-tRNA-Glu  (cytosol)
   Genes: 1598_._312_._peg_._496

12. L-glutamate-semialdehyde: NADP+ oxidoreductase(L-glutamyl-tRNA(Glu)-forming) (rxn06591_c), EC 1.2.1.70
   NADPH + H+ + L-Glutamyl-tRNA-Glu <=> NADP + L-Glutamate1-semialdehyde + tRNA-Glu  (cytosol)
   Genes: 1598_._312_._peg_._2093

13. adenosylcobyric acid:(R)-1-aminopropan-2-ol ligase (ADP-forming) (rxn05054_c), EC 6.3.1.10
   ATP + 1-Aminopropan-2-ol + Adenosylcobyric acid <=> ADP + Phosphate + H+ + Adenosyl cobinamide  (cytosol)
   Genes: 1598_._312_._peg_._2111

14. Nicotinate-nucleotide:dimethylbenzimidazole phospho-D-ribosyltransferase (rxn02897_c), EC 2.4.2.21
   Nicotinate ribonucleotide + Dimethylbenzimidazole <=> H+ + Niacin + alpha-Ribazole 5'-phosphate  (cytosol)
   Genes: 1598_._312_._peg_._2085

15. alpha-ribazole 5-phosphate phosphatase (rxn03150_c), EC 3.1.3.73
   H2O + alpha-Ribazole 5'-phosphate => Phosphate + alpha-Ribazole  (cytosol)

16. protoheme ferro-lyase (protoporphyrin-forming) (rxn00224_c), EC 4.99.1.1
   Protoporphyrin + Fe2+ <=> Heme + 2 H+  (cytosol)
   Genes: 1598_._312_._peg_._674

17. S-Adenosyl-L-methionine:uroporphyrin-III C-methyltransferase (rxn02774_c), EC 1.3.1.76
   NAD + Precorrin 2 => NADH + 2 H+ + Sirohydrochlorin  (cytosol)

18. sirohydrochlorin cobalt-lyase (rxn04045_c), EC 4.99.1.3
   Co2+ + Sirohydrochlorin <=> 2 H+ + Cobalt-precorrin 2  (cytosol)
   Genes: 1598_._312_._peg_._2101

19. S-Adenosyl-L-methionine:uroporphyrin-III C-methyltransferase (rxn02056_c), EC 4.99.1.4
   Sirohydrochlorin + Fe2+ => 2 H+ + Siroheme  (cytosol)

20. ATP:cobinamide Cobeta-adenosyltransferase (rxn05029_c), EC 2.5.1.17
   ATP + H+ + Cobinamide => Triphosphate + Adenosyl cobinamide  (cytosol)

21. Protoporphyrinogen-IX:oxygen oxidoreductase (rxn02304_c), EC 1.3.3.4
   6 H2O + 2 Protoporphyrin => 3 O2 + 2 ProtoporphyrinogenIX  (cytosol)

22. Coproporphyrinogen:oxygen oxidoreductase(decarboxylating) (rxn02303_c), EC 1.3.3.3
   2 H2O + 2 CO2 + ProtoporphyrinogenIX => O2 + 2 H+ + CoproporphyrinogenIII  (cytosol)

23. Uroporphyrinogen-III carboxy-lyase (rxn02288_c), EC 4.1.1.37
   4 CO2 + CoproporphyrinogenIII => 4 H+ + UroporphyrinogenIII  (cytosol)